Generated by homology with MetaCyc database (JunGeng/Microbiota-D3): Bifidobacterium shunt
Organism: Haemophilus haemolyticus
10 reactions and 11 genes.

1. glyceraldehyde-3-phosphate dehydrogenase;NAD-dependent glyceraldehyde-3-phosphate dehydrogenase;NAD+-dependent glyceraldehyde-3-phosphate dehydrogenase;glyceraldehyde 3-phosphate dehydrogenase (GAPOXNPHOSPHN-RXN), EC 1.2.1.12
   D-glyceraldehyde 3-phosphate + NAD+ + phosphate ⇌ 3-phospho-D-glyceroyl-phosphate + NADH + H+  (system)
   Genes: gap [WP_005646416.1]

2. phosphoglycerate kinase;3-phosphoglycerate kinase (PHOSGLYPHOS-RXN), EC 2.7.2.3
   ATP + 3-phospho-D-glycerate ⇌ ADP + 3-phospho-D-glyceroyl-phosphate  (system)
   Genes: WP_005636648.1

3. acetate kinase (ACETATEKIN-RXN), EC 2.7.2.1
   acetate + ATP ⇌ acetyl phosphate + ADP  (system)
   Genes: WP_005644554.1 or WP_005646616.1

4. enolase;phosphoglycerate enolase;phosphopyruvate hydratase (2PGADEHYDRAT-RXN), EC 4.2.1.11
   2-phospho-D-glycerate ⇌ phosphoenolpyruvate + H2O  (system)
   Genes: eno [WP_005635098.1]

5. pyruvate kinase (PEPDEPHOS-RXN), EC 2.7.1.40
   ADP + phosphoenolpyruvate + H+ → ATP + pyruvate  (system)
   Genes: WP_032826498.1

6. transketolase;sedoheptulose-7-phosphate:D-glyceraldehyde-3-phosphate glycoaldehyde transferase (1TRANSKETO-RXN), EC 2.2.1.1
   Sedoheptulose7-phosphate + D-glyceraldehyde 3-phosphate ⇌ ribose-5-phosphate + D-xylulose 5-phosphate  (system)
   Genes: WP_005646815.1

7. ribose-5-phosphate isomerase;ribose-5-phosphate isomerase A;ribose 5-phosphate isomerase (RIB5PISOM-RXN), EC 5.3.1.6
   ribose-5-phosphate ⇌ D-ribulose 5-phosphate  (system)
   Genes: WP_005644382.1

8. ribulose-phosphate 3-epimerase;ribulose phosphate 3-epimerase;pentose-5-phosphate 3-epimerase (RIBULP3EPIM-RXN), EC 5.1.3.1
   D-ribulose 5-phosphate ⇌ D-xylulose 5-phosphate  (system)
   Genes: WP_005644414.1

9. transaldolase (TRANSALDOL-RXN), EC 2.2.1.2
   Sedoheptulose7-phosphate + D-glyceraldehyde 3-phosphate ⇌ D-erythrose 4-phosphate + beta-D-fructofuranose 6-phosphate  (system)
   Genes: WP_005626807.1

10. phosphohexose isomerase;phosphoglucose isomerase;glucose-6-phosphate isomerase;Glucose-6-phosphate isomerase;glucose 6-phosphate isomerase (PGLUCISOM-RXN), EC 5.3.1.9
   D-glucose-6-phosphate ⇌ beta-D-fructofuranose 6-phosphate  (system)
   Genes: WP_005644758.1

Genes: gap, WP_005644554.1, WP_005646616.1, eno, WP_005646815.1, WP_005644414.1, WP_005644382.1, WP_005626807.1, WP_005636648.1, WP_005644758.1, WP_032826498.1